De Novo Triacylglycerol Biosynthesis TG(14:0/14:1(9Z)/18:1(9Z)) (SMP0016393, PW017268)

Organism: Homo sapiens
Category: Metabolic

Steps
1. NADH + Dihydroxyacetone phosphate + Hydrogen Ion => NAD + Glycerol 3-phosphate; catalysed by Glycerol-3-phosphate dehydrogenase [NAD(+)], cytoplasmic (GPD1)
2. Tetradecanoyl-CoA + Glycerol 3-phosphate => Coenzyme A + LPA(14:0/0:0); catalysed by Glycerol-3-phosphate acyltransferase 1, mitochondrial (GPAM)
3. LPA(14:0/0:0) + Myristoleoyl-CoA => Coenzyme A + PA(14:0/14:1(9Z)); catalysed by 1-acyl-sn-glycerol-3-phosphate acyltransferase alpha (AGPAT1)
4. PA(14:0/14:1(9Z)) + Water => DG(14:0/14:1(9Z)/0:0) + Phosphate; catalysed by Phosphatidate phosphatase LPIN1 (LPIN1)
5. Oleoyl-CoA + DG(14:0/14:1(9Z)/0:0) => Coenzyme A + TG(14:0/14:1(9Z)/18:1(9Z)); catalysed by Diacylglycerol O-acyltransferase 1 (DGAT1)

Linked pathways
Glycolysis via Dihydroxyacetone phosphate

Proteins
Glycerol-3-phosphate acyltransferase 1, mitochondrial (GPAM, Q9HCL2); Glycerol-3-phosphate dehydrogenase [NAD(+)], cytoplasmic (GPD1, P21695); 1-acyl-sn-glycerol-3-phosphate acyltransferase alpha (AGPAT1, Q99943); Diacylglycerol O-acyltransferase 1 (DGAT1, O75907); Phosphatidate phosphatase LPIN1 (LPIN1, Q14693)

Metabolites
Coenzyme A; DG(14:0/14:1(9Z)/0:0); Dihydroxyacetone phosphate; Glycerol 3-phosphate; Hydrogen Ion; LPA(14:0/0:0); Myristoleoyl-CoA; NAD; NADH; Oleoyl-CoA; PA(14:0/14:1(9Z)); Phosphate; TG(14:0/14:1(9Z)/18:1(9Z)); Tetradecanoyl-CoA; Water

Description
A triglyceride (TG, triacylglycerol, TAG, or triacylglyceride) is an ester derived from glycerol and three fatty acids. Triglycerides are the main constituents of body fat in humans and other animals, as well as vegetable fat. They are also present in the blood to enable the bidirectional transference of adipose fat and blood glucose from the liver, and are a major component of human skin oils. (Wikipedia) De novo biosynthesis of triglycerides is also known as the phosphatidic acid pathway, and it is mainly associated with the liver and adipose tissue. All membrane-localized enzymes are coloured dark green in the image. First, dihydroxyacetone phosphate (or glycerone phosphate) from glycolysis is used by the cytosolic enzyme glycerol-3-phosphate dehydrogenase [NAD(+)] to synthesize sn-glycerol 3-phosphate. Second, the mitochondrial outer membrane enzyme glycerol-3-phosphate acyltransferase esterifies an acyl-group to the sn-1 position of sn-glycerol 3-phosphate to form 1-acyl-sn-glycerol 3-phosphate (lysophosphatidic acid or LPA). The next three steps are localized to the endoplasmic reticulum membrane. The enzyme 1-acyl-sn-glycerol-3-phosphate acyltransferase converts LPA into phosphatidic acid (1,2-diacyl-sn-glycerol 3-phosphate) by esterifying an acyl-group to the sn-2 position of the glycerol backbone. Next, magnesium-dependent phosphatidate phosphatase catalyzes the conversion of phosphatidic acid into diacylglycerol. Last, the enzyme diacylglycerol O-acyltransferase synthesizes triacylglycerol from diacylglycerol and a fatty acyl-CoA.

References
PMID 18238778, PMID 21873652, PMID 16214399, PMID 8944226, PMID 24549054, PMID 7772607, PMID 14702039, PMID 17974005